1262946.0 (lanl/friendlyNets): Propanoate metabolism
Organism: Roseburia sp. CAG:380
7 reactions and 12 genes.
The model file names no subsystems; reactions are grouped by the subsystem or pathway that their identifiers have in BiGG, VMH, KEGG or MetaCyc, so a group may be only a fragment of its pathway.

1. (S)-methylmalonyl-CoA carboxy-lyase (propanoyl-CoA-forming) (rxn00672_c0), EC 4.1.1.41, 4.1.1.94, 7.2.4.3
   H+ + D-methylmalonyl-CoA → CO2 + Propionyl-CoA  (cytosol)
   Genes: CDC95256.1 or CDC95255.1 or CDC95260.1

2. propanoyl-CoA:formate C-propanoyltransferase (rxn04794_c0), EC 2.3.1.-, 2.3.1.54
   CoA + 2-Oxobutyrate ⇌ Formate + Propionyl-CoA  (cytosol)
   Genes: CDC94172.1

3. propanoyl-CoA:phosphate propanoyltransferase (rxn00670_c0), EC 2.3.1.-, 2.3.1.222, 2.3.1.8
   Phosphate + Propionyl-CoA ⇌ Propionyl phosphate + CoA  (cytosol)
   Genes: CDC94856.1

4. glycerone-phosphate phosphate-lyase (methylglyoxal-forming) (rxn00748_c0), EC 4.2.3.3
   Glycerone-phosphate → 2-Oxopropanal + Phosphate  (cytosol)
   Genes: CDC95068.1

5. Propane-1,2-diol:NAD+ oxidoreductase (rxn01615_c0), EC 1.1.1.77
   1,2-Propanediol + NAD ⇌ L-Lactaldehyde + NADH + H+  (cytosol)
   Genes: CDC95807.1

6. Propane-1,3-diol:NAD+ 1-oxidoreductase (rxn01710_c0), EC 1.1.1.1, 1.1.1.202
   Propanal + NADH + H+ ⇌ Optal + NAD  (cytosol)
   Genes: CDC94834.1

7. 2-oxobutanoate:ferredoxin 2-oxidoreductase (CoA-propanoylating) (rxn14178_c0), EC 1.2.7.1, 1.2.7.2
   CoA + 2-Oxobutyrate + 2 Oxidizedferredoxin → CO2 + H+ + Propionyl-CoA + 2 Reducedferredoxin  (cytosol)
   Genes: CDC94776.1 or CDC94780.1 or CDC94778.1 or CDC94781.1

Genes: CDC95256.1, CDC95255.1, CDC95260.1, CDC94172.1, CDC95068.1, CDC94856.1, CDC95807.1, CDC94834.1, CDC94776.1, CDC94780.1, CDC94778.1, CDC94781.1